One subsystem of YL58 (AGStecher/OMM12-Resource), a genome-scale metabolic model of Blautia producta: 3 reactions and 1 gene.

- ATP + Choline -> H+ + ADP + Phosphocholine in the cytosol. ATP:choline phosphotransferase (EC 2.7.1.32), encoded by QQQ95293_1.
- CTP + Phosphocholine <-> PPi + CDPcholine in the cytosol. CTP:choline-phosphate cytidylyltransferase (EC 2.7.7.15), encoded by QQQ95293_1.
- CTP + 2-Trimethylaminoethylphosphonate <-> PPi + CMP-2-trimethylaminoethylphosphonate in the cytosol. CTP:choline-phosphate cytidylyltransferase (EC 2.7.7.15), encoded by QQQ95293_1.

Subsystem: phosphatidylcholine biosynthesis I